One subsystem of P. distasonis H1 (complicatedZ/CGP), a genome-scale metabolic model of an organism or community that the file does not name: 14 reactions and 19 genes.
The model file names no subsystems; reactions are grouped by the subsystem or pathway that their identifiers have in BiGG, VMH, KEGG or MetaCyc, so a group may be only a fragment of its pathway.

1. ATP:oxaloacetate carboxy-lyase (transphosphorylating;phosphoenolpyruvate-forming), EC 4.1.1.49
   ATP + Oxaloacetate => ADP + CO2 + Phosphoenolpyruvate  (cytosol)
   Genes: BHIDAHBG_03326

2. 2-phospho-D-glycerate hydro-lyase (phosphoenolpyruvate-forming), EC 4.2.1.11
   2-Phospho-D-glycerate <=> H2O + Phosphoenolpyruvate  (cytosol)
   Genes: BHIDAHBG_02842 or BHIDAHBG_03884

3. ATP:pyruvate 2-O-phosphotransferase, EC 2.7.1.40
   ATP + Pyruvate => ADP + Phosphoenolpyruvate + H+  (cytosol)
   Genes: BHIDAHBG_03744

4. D-Glyceraldehyde-3-phosphate:NAD+ oxidoreductase(phosphorylating), EC 1.2.1.12, 1.2.1.59
   NAD + Phosphate + Glyceraldehyde3-phosphate <=> NADH + H+ + 1,3-Bisphospho-D-glycerate  (cytosol)
   Genes: BHIDAHBG_01277

5. ATP:3-phospho-D-glycerate 1-phosphotransferase, EC 2.7.2.3
   ATP + 3-Phosphoglycerate <=> ADP + 1,3-Bisphospho-D-glycerate  (cytosol)
   Genes: BHIDAHBG_00788

6. beta-D-Glucose 6-phosphate ketol-isomerase, EC 5.3.1.9
   beta-D-Glucose 6-phosphate <=> D-fructose-6-phosphate  (cytosol)
   Genes: BHIDAHBG_01424

7. D-glyceraldehyde-3-phosphate aldose-ketose-isomerase, EC 5.3.1.1
   Glyceraldehyde3-phosphate <=> Glycerone-phosphate  (cytosol)
   Genes: BHIDAHBG_04484

8. 2-Phospho-D-glycerate 2,3-phosphomutase, EC 5.4.2.1, 5.4.2.11, 5.4.2.12
   2-Phospho-D-glycerate <=> 3-Phosphoglycerate  (cytosol)
   Genes: BHIDAHBG_01692 or BHIDAHBG_00867 or BHIDAHBG_04433

9. pyruvate:thiamin diphosphate acetaldehydetransferase (decarboxylating), EC 1.2.4.1, 2.2.1.6, 4.1.1.1
   Pyruvate + TPP + H+ => CO2 + 2-Hydroxyethyl-ThPP  (cytosol)
   Genes: BHIDAHBG_02533 and BHIDAHBG_02534

10. alpha-D-Glucose 1-phosphate 1,6-phosphomutase, EC 5.4.2.2, 5.4.2.5
   Glucose-1-phosphate <=> D-glucose-6-phosphate  (cytosol)
   Genes: BHIDAHBG_02561

11. Acetaldehyde:NADP+ oxidoreductase, EC 1.2.1.3, 1.2.1.4, 1.2.1.5
   H2O + NADP + Acetaldehyde <=> NADPH + Acetate + 2 H+  (cytosol)
   Genes: BHIDAHBG_00763

12. Acetate:CoA ligase (ADP-forming), EC 6.2.1.13
   ATP + CoA + Acetate => ADP + Phosphate + Acetyl-CoA  (cytosol)
   Genes: BHIDAHBG_02258

13. Acetate:CoA ligase (AMP-forming), EC 6.2.1.1
   ATP + CoA + Acetate => PPi + AMP + Acetyl-CoA + H+  (cytosol)
   Genes: BHIDAHBG_02687

14. D-glucose 1-epimerase, EC 5.1.3.3
   D-Glucose <=> beta-D-Glucose  (cytosol)
   Genes: BHIDAHBG_01912 or BHIDAHBG_00986

Subsystem: Glycolysis / Gluconeogenesis